AGORA2 Klebsiella pneumoniae subsp pneumoniae KPNIH14: Transport
Organism: Klebsiella pneumoniae subsp pneumoniae KPNIH14
8 reactions.
Reactions are grouped by the subsystem they have in other AGORA2 strains.

reaction | equation | compartment | EC | gene rule | PMID
5ASAabcpp: 5-aminosalicylic acid ABC transporter, periplasmatic | 5-Aminosalicylic Acid (Mesalamine) [periplasm] + ATP [cytoplasm] + H2O [cytoplasm] => 5-Aminosalicylic Acid (Mesalamine) [cytoplasm] + ADP [cytoplasm] + H+ [cytoplasm] + phosphate [cytoplasm] | several | - | - | -
AC5ASAabcpp: N-Acetyl-5-Aminosalicylic Acid ABC transporter, periplasmatic | N-Acetyl-5-Aminosalicylic Acid [cytoplasm] + ATP [cytoplasm] + H2O [cytoplasm] => N-Acetyl-5-Aminosalicylic Acid [periplasm] + ADP [cytoplasm] + H+ [cytoplasm] + phosphate [cytoplasm] | several | - | - | -
ACISNZDabcpp: N-Acetylisoniazid ABC transporter, periplasmatic | N-Acetylisoniazid [cytoplasm] + ATP [cytoplasm] + H2O [cytoplasm] => N-Acetylisoniazid [periplasm] + ADP [cytoplasm] + H+ [cytoplasm] + phosphate [cytoplasm] | several | - | - | -
BZtpp: Benzoate Transport (Diffusion), periplasmatic | benzoate [periplasm] <=> benzoate [cytoplasm] | several | - | - | -
ISNZDabcpp: Isoniazid ABC transporter, periplasmatic | ATP [cytoplasm] + H2O [cytoplasm] + Isoniazid [periplasm] => ADP [cytoplasm] + H+ [cytoplasm] + Isoniazid [cytoplasm] + phosphate [cytoplasm] | several | - | - | -
MUCLtex: Mucolactone diffusion extracellular to periplasm | mucolactone [extracellular] <=> mucolactone [periplasm] | several | - | - | -
MUCLt2rpp: Mucolactone transport in via proton symport reversible periplasmatic | H+ [periplasm] + mucolactone [periplasm] <=> H+ [cytoplasm] + mucolactone [cytoplasm] | several | - | - | -
TMAOt2rpp: Trimethylamine N-oxide transport via proton symport, reversible, periplasmatic | H+ [periplasm] + Trimethylamine N-oxide [periplasm] <=> H+ [cytoplasm] + Trimethylamine N-oxide [cytoplasm] | several | - | - | -